GCF_019131515.1 (pascalaldo/bigg_models_data), a genome-scale metabolic model of an organism or community that the file does not name: subsystems with one or two reactions
The model file names no subsystems; reactions are grouped by the subsystem or pathway that their identifiers have in BiGG, VMH, KEGG or MetaCyc, so a group may be only a fragment of its pathway.

- H+ + L-Lactaldehyde + NADPH <=> 1,3-Propanediol + NADP+ in the cytosol. 1,3-propanediol dehydrogenase, encoded by CLOINNGCF_019131515_13595.
Subsystem: Alternate Carbon

- 2 trans 4 cis decadienoyl CoA + H+ + NADPH => Trans-Dec-2-enoyl-CoA + NADP+ in the cytosol. 2 4 dienoyl CoA reductase, encoded by CLOINNGCF_019131515_11525.
- ATP + 8 CoA + 7 FAD + 7 H2O + Hexadecanoate (n-C16:0) + 7 NAD+ => 8 Acetyl-CoA + AMP + 7 FADH2 + 7 H+ + 7 NADH + Diphosphate in the cytosol. Fatty acid oxidation (n-C16:0), no gene assigned.
Subsystem: Fatty Acid Metabolism

- 2-Dehydropantoate <=> 3-Methyl-2-oxobutanoate + Formaldehyde in the cytosol. 2-dehydropantoate formaldehyde-lyase (3-methyl-2-oxobutanoate-forming) (EC 2.1.2.11, 4.1.2.12), no gene assigned.
Subsystem: Pantothenate and CoA biosynthesis

- 4-Hydroxyphenylacetaldehyde + H2O + NAD+ <=> 4-Hydroxyphenylacetate + 2 H+ + NADH in the cytosol. Aldehyde dehydrogenase  4 hydroxyphenylacetaldehyde  NAD (EC 1.2.1.53), encoded by CLOINNGCF_019131515_05285.
Subsystem: Aromatic Acid Breakdown

- H2O + Salicin 6-phosphate <=> 2-(Hydroxymethyl)phenol + Beta D glucose 6 phosphate in the cytosol. Salicin 6-phosphate glucohydrolase, encoded by CLOINNGCF_019131515_13130.
- Glyceraldehyde 3-phosphate + NAD+ + Phosphate => 3-Phospho-D-glyceroyl phosphate + NADH + H+ in the cytosol. Glyceraldehyde-3-phosphate dehydrogenase, encoded by CLOINNGCF_019131515_16885.
Subsystem: Energy Production and Conversion

- R Acetoin + CoA + NAD+ => Acetaldehyde + Acetyl-CoA + H+ + NADH in the cytosol. Acetoin dehydrogenase, encoded by CLOINNGCF_019131515_01745 or CLOINNGCF_019131515_15680.
Subsystem: Alternate Carbon, Butanediol Metabolism

- 2-Aminoethylphosphonate + Pyruvate => Phosphonoacetaldehyde + L-Alanine + H+ in the cytosol. 2 aminoethylphosphonate pyruvate transaminase (EC 2.6.1.37), encoded by CLOINNGCF_019131515_01025.
- Phosphonoacetaldehyde + H2O => Acetaldehyde + Phosphate in the cytosol. Phosphonoacetaldehyde hydrolase (EC 3.11.1.1), encoded by CLOINNGCF_019131515_01025.
Subsystem: aminophosphonate metabolism

- 5-amino-1-(5-phospho-D-ribosyl)imidazole + H2O => 4-Amino-5-hydroxymethyl-2-methylpyrimidine + Glycolaldehyde + 0.5 O2 + Phosphate in the cytosol. 4 amino 5 hydroxymethyl 2 methylpyrimidine synthetase, encoded by CLOINNGCF_019131515_14605.
- Fe2+ + Protoporphyrin => 2 H+ + Protoheme in the cytosol. Heme B synthesis reaction (EC 4.99.1.1), no gene assigned.
Subsystem: Coenzymes and prosthetic groups

- 5-amino-1-(5-phospho-D-ribosyl)imidazole + ATP + CO2 + H2O => 5-amino-1-(5-phospho-D-ribosyl)imidazole-4-carboxylate + ADP + 2 H+ + Phosphate in the cytosol. Phosphoribosylaminoimidazole carboxylase  ATP dependent, encoded by CLOINNGCF_019131515_15385.
- ATP + Glycine + 5-Phospho-beta-D-ribosylamine <=> ADP + N1-(5-Phospho-D-ribosyl)glycinamide + H+ + Phosphate in the cytosol. Phosphoribosylamine---glycine ligase (EC 6.3.4.13), encoded by CLOINNGCF_019131515_19250.
Subsystem: Purine metabolism (De novo)

- 5-amino-1-(5-phospho-D-ribosyl)imidazole + CO2 <=> 5-amino-1-(5-phospho-D-ribosyl)imidazole-4-carboxylate + H+ in the cytosol. Phosphoribosylaminoimidazole carboxylase (EC 4.1.1.21), encoded by CLOINNGCF_019131515_15385.
Subsystem: IMP Biosynthesis

- ATP + H+ + Pantetheine 4'-phosphate => Dephospho-CoA + Diphosphate in the cytosol. ATP:pantetheine-4'-phosphate adenylyltransferase (EC 2.7.7.3), encoded by CLOINNGCF_019131515_22895.
Subsystem: Cofactor and Prosthetic Group Biosynthesis, Pantothenate and CoA Biosynthesis

- Arsenate + Reduced thioredoxin + 2 H+ => Arsenite + H2O + Oxidized thioredoxin in the cytosol. Arsenate reductase (thioredoxin) (EC 1.20.4.1, 1.20.4.4), encoded by CLOINNGCF_019131515_09250.
Subsystem: arsenate detoxification II

- CoA + 4 H+ + O-Succinylbenzoyl-CoA <=> Benzoyl-CoA + Succinyl-CoA in the cytosol. Benzoylsuccinyl-CoA thiolase, no gene assigned.
- Benzoate + 4 H+ + Succinyl-CoA <=> Benzoyl-CoA + Succinate in the cytosol. Succinyl:benzoate CoA transferase, no gene assigned.
Subsystem: Aromatic Compound degradation

- 2 Hydrogen peroxide => 2 H2O + O2 in the cytosol. Catalase (EC 1.11.1.21, 1.11.1.6), encoded by CLOINNGCF_019131515_19820.
Subsystem: ROS Detoxification

- Choline sulfate + H2O => Choline + H+ + Sulfate in the cytosol. CHOLINE-SULFATASE-RXN (EC 3.1.6.6), encoded by CLOINNGCF_019131515_23810.
- Putrescine + Pyruvate => 4-Aminobutanal + L-Alanine in the cytosol. Putrescine Transaminase  pyruvate, no gene assigned.
Subsystem: Alternate Carbon and Nitrogen source, Amines and Polyamines Metabolism

- Carboxymycobactin T (R=8 carbon, final carbon is carboxyl group) [cytosol] + Iron (Fe3+) [extracellular space] => Iron(III) chelated carboxymycobactin T (R=8 carbon, final carbon is carboxyl group) [cytosol]. CMCBTFL, encoded by CLOINNGCF_019131515_13010.
- Iron(III) chelated carboxymycobactin T (R=8 carbon, final carbon is carboxyl group) => Carboxymycobactin T (R=8 carbon, final carbon is carboxyl group) + Iron (Fe3+) + H+ in the cytosol. CMCBTFU, encoded by CLOINNGCF_019131515_13010.
Subsystem: Redox Metabolism

- Dihydroneopterin => 2 Amino 4 hydroxy 6 hydroxymethyl 7 8 dihydropteridine + Glycolaldehyde in the cytosol. Dihydroneopterin aldolase, no gene assigned.
- 2 Amino 4 hydroxy 6 hydroxymethyl 7 8 dihydropteridine + 4-Aminobenzoate => Dihydropteroate + H2O in the cytosol. Dihydropteroate synthase, no gene assigned.
Subsystem: Folate biosynthesis

- 5,6-dihydrouracil + NADP+ <=> H+ + NADPH + Uracil in the cytosol. Dihydrouracil dehydrogenase (NADP) (EC 1.3.1.2), no gene assigned.
- N-Carbamoyl-beta-alanine + H2O + 2 H+ => Beta-Alanine + CO2 + Ammonium in the cytosol. B-ureidopropionase (EC 3.5.1.6), encoded by CLOINNGCF_019131515_16765.
Subsystem: Pyrimidine catabolism

- FADH2 + Menaquinone 8 => FAD + Menaquinol 8 in the cytosol. Menaquinone:FAD oxidoreductase, encoded by CLOINNGCF_019131515_04345.
Subsystem: Energy Metabolism

- Formaldehyde [cytosol] + H+ [periplasm] => Formaldehyde [periplasm] + H+ [cytosol]. Formaldehyde extrusion  pp, encoded by CLOINNGCF_019131515_07920.
Subsystem: Transport, solvent extrusion

- Ethanesulfonate + Flavin mononucleotide reduced C17H21N4O9P + O2 => Acetaldehyde + FMN C17H19N4O9P + H2O + H+ + Sulfite in the cytosol. FMN dependent monooxygenase  ethanesulfonate, no gene assigned.
Subsystem: Phosphate and sulfur

- Iron (Fe3+) + Pyoverdine P putida specific <=> Ferrypyoverdine P putida KT2440 specific in the extracellular space. Ferripyoverdine complex formation  P putida KT2440 specific, spontaneous (no gene).
Subsystem: Iron uptake and metabolism

- FMN C17H19N4O9P + H+ + NADPH => Flavin mononucleotide reduced C17H21N4O9P + NADP+ in the cytosol. FMN reductase  NADPH dependent, encoded by CLOINNGCF_019131515_11920.
Subsystem: Membrane bioenergetics

- D Galactosamine C6H13NO5 [periplasm] + Phosphoenolpyruvate [cytosol] => D Galactosamine 6 phosphate C6H14NO8P [cytosol] + Pyruvate [cytosol]. D Galactosamine transport via PEPPyr  periplasm, encoded by CLOINNGCF_019131515_16005 and CLOINNGCF_019131515_16010 and CLOINNGCF_019131515_16950.
- D Galactosamine 6 phosphate C6H14NO8P + H2O => Ammonium + D-Tagatose 6-phosphate in the cytosol. N Acetyl D Galactosamine 6 phosphate isomerase (EC 5.3.1.-), encoded by CLOINNGCF_019131515_16000.
Subsystem: Alternate Carbon source

- 4-Aminobutanoate [cytosol] + L-Glutamate [extracellular space] <=> 4-Aminobutanoate [extracellular space] + L-Glutamate [cytosol]. 4-aminobutyrate/glutamate antiport, encoded by CLOINNGCF_019131515_12835.
Subsystem: Putative Transporters

- ATP + (R)-Glycerate => 3-Phospho-D-glycerate + ADP + H+ in the cytosol. Glycerate kinase (EC 2.7.1.31), encoded by CLOINNGCF_019131515_01575 or CLOINNGCF_019131515_18510.
- Glyoxylate + H+ + NADH => Glycolate + NAD+ in the cytosol. Glycolate dehydrogenase (NAD) (EC 1.1.1.26, 1.1.1.29, 1.1.1.79), encoded by CLOINNGCF_019131515_17515.
Subsystem: Glyoxylate Metabolism

- Reduced glutathione + H2O => Cys Gly + L-Glutamate in the cytosol. Glutathione hydralase (periplasmic) (EC 3.4.19.13), encoded by CLOINNGCF_019131515_18925.
Subsystem: Glutathione metabolism

- 2 H+ + Hydroxylamine + NADH <=> H2O + NAD+ + Ammonium in the cytosol. Hydroxylamine reductase (EC 1.7.1.10, 1.7.99.1), encoded by CLOINNGCF_019131515_20800.
Subsystem: Nitrite metabolism

- (R)-3-Hydroxybutyryl-CoA <=> Crotonoyl-CoA + H2O in the cytosol. (3R)-3-Hydroxybutanoyl-CoA hydro-lyase (EC 4.2.1.55), encoded by CLOINNGCF_019131515_04355.
- Glyoxylate + L-Serine <=> Glycine + Hydroxypyruvate in the cytosol. Serine-glyoxilate aminotransferase (EC 2.6.1.45), encoded by CLOINNGCF_019131515_05440.
Subsystem: Glyoxylate and dicarboxylate metabolism

- Isocitrate + NAD+ <=> 2-Oxoglutarate + CO2 + NADH in the cytosol. Isocitrate dehydrogenase (NAD) (EC 1.1.1.286, 1.1.1.41), encoded by CLOINNGCF_019131515_22065.
Subsystem: Citrate cycle (TCA cycle)

- (S)-2-Aceto-2-hydroxybutanoate => (R)-3-Hydroxy-3-methyl-2-oxopentanoate in the cytosol. Ketol-acid reductoisomerase, encoded by CLOINNGCF_019131515_02210.
- (R)-3-Hydroxy-3-methyl-2-oxopentanoate + H+ + NADPH => (R)-2,3-Dihydroxy-3-methylpentanoate + NADP+ in the cytosol. Ketol-acid reductoisomerase, (R)-2,3-Dihydroxy-3-methylpentanoate forming, encoded by CLOINNGCF_019131515_02210.
Subsystem: Amino acid metabolism: Valine, Leucine and Isoleucine biosynthesis

- Acetyl-CoA + 20 H+ + 7 Malonyl CoA + 14 NADPH => 7 CO2 + 8 CoA + 6 H2O + Hexadecanoate (n-C16:0) + 14 NADP+ in the cytosol. B-ketoacyl synthetase (palmitate, n-C16:0) (EC 2.3.1.41, 2.3.1.85), encoded by (CLOINNGCF_019131515_10040 and CLOINNGCF_019131515_10045 and CLOINNGCF_019131515_10050) or (CLOINNGCF_019131515_10040 and CLOINNGCF_019131515_10045 and CLOINNGCF_019131515_10050 and CLOINNGCF_019131515_10055).
Subsystem: Fatty acid elongation

- 2-C-methyl-D-erythritol 2,4-cyclodiphosphate + Reduced ferredoxin + H+ <=> Oxidized ferredoxin + 1-hydroxy-2-methyl-2-(E)-butenyl 4-diphosphate + H2O in the cytosol. MECDPDH4E, encoded by CLOINNGCF_019131515_11285.
Subsystem: Terpenoid backbone biosynthesis

- Dihydroxyacetone phosphate => Methylglyoxal + Phosphate in the cytosol. Methylglyoxal synthase (EC 4.2.3.3), spontaneous (no gene).
Subsystem: Methylglyoxal Metabolism

- D-Glucose 6-phosphate => 1D-myo-Inositol 1-phosphate in the cytosol. Myo Inositol 1 phosphate synthase (EC 5.5.1.4), no gene assigned.
Subsystem: Inositol phosphate metabolism

- D-Mannitol + NAD+ => D-Fructose + H+ + NADH in the cytosol. Mannitol dehydrogenase (fructose) (EC 1.1.1.11, 1.1.1.67), encoded by CLOINNGCF_019131515_13145.
- D-Mannitol + NAD+ <=> H+ + D-Mannose + NADH in the cytosol. Mannitol dehydrogenase (EC 1.1.1.255), encoded by CLOINNGCF_019131515_13145.
Subsystem: Mannitol Metabolism

- Methanethiol + 3 H2O + 3 NADP+ <=> 4 H+ + Methanesulfonate + 3 NADPH in the cytosol. Metanesulfonate reductase  NADPH2 (EC 1.8.2.2), no gene assigned.
Subsystem: Sulfur metabolism

- FADH2 + H+ + 5,10-Methylenetetrahydrofolate => 5-Methyltetrahydrofolate + FAD in the cytosol. 5,10-methylenetetrahydrofolate reductase (FADH2) (EC 1.7.99.5), encoded by CLOINNGCF_019131515_07165.
- D-4'-Phosphopantothenate + CTP + L-Cysteine => N-((R)-4-Phosphopantothenoyl)-L-cysteine + CDP + H+ + Phosphate in the cytosol. Phosphopantothenate-cysteine ligase (EC 6.3.2.5), encoded by CLOINNGCF_019131515_09960.
Subsystem: Vitamins and Cofactor Biosynthesis

- 2 H+ + 5,10-Methylenetetrahydrofolate + NADPH => 5-Methyltetrahydrofolate + NADP+ in the cytosol. 5, 10 methylenetetrahydrofolate reductase NADPH (EC 1.5.1.20), encoded by CLOINNGCF_019131515_07165.
Subsystem: Cofactor biosynthesis: Folate biosynthesis

- L-Carnosine + H2O => Beta-Alanine + L-Histidine in the cytosol. Nalpha-(beta-alanyl)-L-histidine hydrolase IR, encoded by CLOINNGCF_019131515_06885.
Subsystem: beta-Alanine metabolism

- H+ + Ammonia <=> Ammonium in the cytosol. Ammomnium proton dissociation, spontaneous (no gene).
Subsystem: Other

- ATP + H2O => ADP + H+ + Phosphate in the cytosol. Nucleoside-triphosphatase (ATP) (EC 3.6.1.15, 3.6.1.3, 3.6.1.5, 3.6.1.8, 3.6.3.1, 3.6.3.10, 3.6.3.11, 3.6.3.12, 3.6.3.14, 3.6.3.15, 3.6.3.16, 3.6.3.17, 3.6.3.18, 3.6.3.19, 3.6.3.2, 3.6.3.20, 3.6.3.21, 3.6.3.22, 3.6.3.23, 3.6.3.24, 3.6.3.25, 3.6.3.26, 3.6.3.27, 3.6.3.28, 3.6.3.29, 3.6.3.3, 3.6.3.30, 3.6.3.31, 3.6.3.32, 3.6.3.33, 3.6.3.34, 3.6.3.35, 3.6.3.36, 3.6.3.37, 3.6.3.38, 3.6.3.39, 3.6.3.4, 3.6.3.40, 3.6.3.41, 3.6.3.42, 3.6.3.43, 3.6.3.44, 3.6.3.46, 3.6.3.47, 3.6.3.48, 3.6.3.49, 3.6.3.5, 3.6.3.50, 3.6.3.51, 3.6.3.52, 3.6.3.53, 3.6.3.54, 3.6.3.6, 3.6.3.7, 3.6.3.8, 3.6.3.9, 3.6.4.1, 3.6.4.10, 3.6.4.11, 3.6.4.12, 3.6.4.13, 3.6.4.2, 3.6.4.3, 3.6.4.4, 3.6.4.5, 3.6.4.6, 3.6.4.7, 3.6.4.8, 3.6.4.9), encoded by CLOINNGCF_019131515_00300.
- ATP + H2O => ADP + H+ + Phosphate in the cytosol. ATP maintenance requirement (EC 3.6.1.15, 3.6.1.3, 3.6.1.5), no gene assigned.
Subsystem: Biomass and maintenance functions

- 5 H+ + 3 NADPH + Nitrite => 2 H2O + 3 NADP+ + Ammonium in the cytosol. Nitrite Reductase (NADPH) (EC 1.7.1.4), encoded by CLOINNGCF_019131515_11195.
Subsystem: Nitrogen metabolism

- ATP + Bicarbonate + Pyruvate => ADP + H+ + Oxaloacetate + Phosphate in the cytosol. Pyruvate carboxylase (EC 6.4.1.1), encoded by CLOINNGCF_019131515_04415.
Subsystem: TCA cycle

- D-4'-Phosphopantothenate + ATP + L-Cysteine => N-((R)-4-Phosphopantothenoyl)-L-cysteine + AMP + H+ + Diphosphate in the cytosol. 4'-Phosphopantothenate:L-cysteine ligase (EC 6.3.2.5), encoded by CLOINNGCF_019131515_09960.
Subsystem: CoA Biosynthesis

- Alpha-D-Ribose 5-phosphate + Uracil => H2O + Pseudouridine 5 phosphate in the cytosol. Pseudouridylate synthase, encoded by CLOINNGCF_019131515_21590.
Subsystem: Translation

- H2O + Raffinose => D-Fructose + Melibiose in the cytosol. Raffinose hydrolyzing enzyme (EC 3.2.1.26), encoded by CLOINNGCF_019131515_09540.
Subsystem: Raffinose Metabolism

- H2O + Thiamin monophosphate => Phosphate + Thiamin in the cytosol. Thiamin phosphatase (EC 3.1.3.2), no gene assigned.
Subsystem: Thiamine metabolism

- 2-Oxoglutarate + L-Tryptophan <=> L-Glutamate + Indolepyruvate in the cytosol. Tryptophan transaminase (EC 2.6.1.27), encoded by CLOINNGCF_019131515_20610.
Subsystem: Tryptophan metabolism

- UDP-N-acetyl-D-glucosamine <=> UDP-N-acetyl-D-galactosamine in the cytosol. UDP-N-acetylglucosamine 4-epimerase (EC 5.1.3.2, 5.1.3.7), no gene assigned.
Subsystem: Aminosugar metabolism

- H+ + NADH + UDP-N-acetyl-3-O-(1-carboxyvinyl)-D-glucosamine => NAD+ + UDP-N-acetylmuramate in the cytosol. UAGHD, encoded by CLOINNGCF_019131515_07855.
Subsystem: Amino sugar and nucleotide sugar metabolism

- Zinc [extracellular space] => Zinc [cytosol]. Cation Diffusion Facilitator (Cdf) Tcdb:2.A.4.2.3, encoded by CLOINNGCF_019131515_00340 or CLOINNGCF_019131515_01595 or CLOINNGCF_019131515_02285.
Subsystem: Channel-type facilitator